Folate biosynthesis in an organism or community that the file does not name
Subsystem of FNED7-bin-6_model_KBase_model (celawson87/reverseEcology), a genome-scale metabolic model of an organism or community that the file does not name. It holds 12 reactions and 8 genes.
The model file names no subsystems; reactions are grouped by the subsystem or pathway that their identifiers have in BiGG, VMH, KEGG or MetaCyc, so a group may be only a fragment of its pathway.

reaction | equation | compartment | EC | gene rule | PMID
rxn01257_c0: chorismate:L-glutamine aminotransferase | L-Glutamine + Chorismate ⇌ L-Glutamate + ADC | cytosol_0 | 2.6.1.85 | ((FNED7-bin-6.genome.CDS.2222)) or ((FNED7-bin-6.genome.CDS.2222)) or ((FNED7-bin-6.genome.CDS.2540)) | -
rxn01603_c0: 7,8-dihydropteroate:L-glutamate ligase (ADP-forming) | ATP + L-Glutamate + Dihydropteroate → ADP + Phosphate + H+ + Dihydrofolate | cytosol_0 | 6.3.2.12, 6.3.2.17 | (FNED7-bin-6.genome.CDS.1402) and (FNED7-bin-6.genome.CDS.1402) | -
rxn00689_c0: Tetrahydrofolate:L-glutamate gamma-ligase (ADP-forming) | ATP + L-Glutamate + Tetrahydrofolate → ADP + Phosphate + H+ + THF-L-glutamate | cytosol_0 | 6.3.2.17 | (FNED7-bin-6.genome.CDS.1402) and (FNED7-bin-6.genome.CDS.1402) | -
rxn00302_c0: GTP 8 9 hydrolase | H2O + GTP → Formamidopyrimidine nucleoside triphosphate | cytosol_0 | 3.5.4.16 | FNED7-bin-6.genome.CDS.2123 | -
rxn03419_c0: formamidopyrimidine nucleoside triphosphate amidohydrolase | H2O + Formamidopyrimidine nucleoside triphosphate ⇌ Formate + H+ + 2,5-Diaminopyrimidine nucleoside triphosphate | cytosol_0 | 3.5.4.16 | FNED7-bin-6.genome.CDS.2123 | -
rxn03421_c0: 2 5 Diaminopyrimidine nucleoside triphosphate mutase | 2,5-Diaminopyrimidine nucleoside triphosphate ⇌ 2,5-Diamino-6-(5'-triphosphoryl-3',4'-trihydroxy-2'-oxopentyl)- amino-4-oxopyrimidine | cytosol_0 | 3.5.4.16 | FNED7-bin-6.genome.CDS.2123 | -
rxn03174_c0: 2 Amino 4 hydroxy 6 erythro 1 2 3 trihydroxypropyl dihydropteridine triphosphate hydrolase | 2,5-Diamino-6-(5'-triphosphoryl-3',4'-trihydroxy-2'-oxopentyl)- amino-4-oxopyrimidine → H2O + 7,8-Dihydroneopterin 3'-triphosphate | cytosol_0 | 3.5.4.16 | FNED7-bin-6.genome.CDS.2123 | -
rxn03167_c0: 2 Amino 4 hydroxy 6 erythro 1 2 3 trihydroxypropyl dihydropteridine triphosphate phosphohydrolase alkaline optimum | 3 H2O + 7,8-Dihydroneopterin 3'-triphosphate → 3 Phosphate + 3 H+ + Dihydroneopterin | cytosol_0 | 3.1.3.1 | FNED7-bin-6.genome.CDS.1525 | -
rxn02504_c0: 2 amino 4 hydroxy 6 D erythro 1 2 3 trihydroxypropyl 7 8 dihydropteridine glycolaldehyde lyase | Dihydroneopterin ⇌ Glycolaldehyde + 6-hydroxymethyl dihydropterin | cytosol_0 | 4.1.2.25 | FNED7-bin-6.genome.CDS.2121 | -
rxn02503_c0: ATP 2 amino 4 hydroxy 6 hydroxymethyl 7 8 dihydropteridine 6 pyrophosphotransferase | ATP + 6-hydroxymethyl dihydropterin ⇌ AMP + H+ + 2-Amino-4-hydroxy-6-hydroxymethyl-7-8-dihydropteridinediphosphate | cytosol_0 | 2.7.6.3 | FNED7-bin-6.genome.CDS.2120 | -
rxn02201_c0: 2 amino 4 hydroxy 6 hydroxymethyl 7 8 dihydropteridine diphosphate 4 aminobenzoate 2 amino 4 hydroxydihydropteridine 6 methenyltransferase | ABEE + 2-Amino-4-hydroxy-6-hydroxymethyl-7-8-dihydropteridinediphosphate → PPi + H+ + Dihydropteroate | cytosol_0 | 2.5.1.15 | FNED7-bin-6.genome.CDS.2122 | -
rxn02200_c0: 2 amino 4 hydroxy 6 hydroxymethyl 7 8 dihydropteridine 4 aminobenzoate 2 amino 4 hydroxydihydropteridine 6 methenyltransferase | ABEE + 6-hydroxymethyl dihydropterin ⇌ H2O + Dihydropteroate | cytosol_0 | 2.5.1.15 | FNED7-bin-6.genome.CDS.2122 | -

Genes: FNED7-bin-6.genome.CDS.2122, FNED7-bin-6.genome.CDS.2121, FNED7-bin-6.genome.CDS.2123, FNED7-bin-6.genome.CDS.2120, FNED7-bin-6.genome.CDS.1525, FNED7-bin-6.genome.CDS.2222, FNED7-bin-6.genome.CDS.2540, FNED7-bin-6.genome.CDS.1402